Reactions with no subsystem in Saccharomyces cerevisiae S288C (part 25 of 132)
Subsystem of modelSCE_EST (edkerk/pcSecYeastSpecies), a genome-scale metabolic model of Saccharomyces cerevisiae S288C. It holds 21264 reactions and 874 genes.

4530. YBL042C Mature (YBL042C_Mature)
   YBL042C -> YBL042C_mature  (Golgi)

4531. YBL045C folding into m (YBL045C_folding_m)
   YBL045C_peptide -> YBL045C_folding  (mitochondrion)

4532. YBL045C Misfolding (YBL045C_misfold_m)
   YBL045C_folding -> YBL045C_misfolding  (mitochondrion)

4533. YBL045C Misfolding (YBL045C_degradation_misfolding_m)
   YBL045C_misfolding -> YBL045C_subunit  (mitochondrion)

4534. YBL064C folding into m (YBL064C_folding_m)
   YBL064C_peptide -> YBL064C_folding  (mitochondrion)

4535. YBL064C Misfolding (YBL064C_misfold_m)
   YBL064C_folding -> YBL064C_misfolding  (mitochondrion)

4536. YBL064C Misfolding (YBL064C_degradation_misfolding_m)
   YBL064C_misfolding -> YBL064C_subunit  (mitochondrion)

4537. YBL080C folding into m (YBL080C_folding_m)
   YBL080C_peptide -> YBL080C_folding  (mitochondrion)

4538. YBL080C Misfolding (YBL080C_misfold_m)
   YBL080C_folding -> YBL080C_misfolding  (mitochondrion)

4539. YBL080C Misfolding (YBL080C_degradation_misfolding_m)
   YBL080C_misfolding -> YBL080C_subunit  (mitochondrion)

4540. YBL082C ERAD misfold sec Kar2p complex (YBL082C_misfold_ERAD_sec_Kar2p_complex)
   11 H2O + 11 ATP + YBL082C -> 11 H+ + 11 phosphate + 11 ADP + YBL082C_misf  (endoplasmic reticulum)

4541. YBL082C_ERAD2B
   YBL082C_misf -> YBL082C_misf_G1  (endoplasmic reticulum)

4542. YBL082C_ER no real function3 (YBL082C_ERAD3B)
   YBL082C_misf_G1 -> YBL082C_misf_G2  (endoplasmic reticulum)

4543. YBL082C_ER no real function4 (YBL082C_ERAD4B)
   YBL082C_misf_G2 -> YBL082C_misf_G3  (endoplasmic reticulum)

4544. YBL082C_GPImisfoldII (YBL082C_ERAD5B)
   YBL082C_misf_G3 -> YBL082C_misf_G4  (endoplasmic reticulum)

4545. YBL082C sec Cue1p Ubc6p Ubc7p Hrd1p Hrd3p Der1p complex (YBL082C_ERADM_sec_Cue1p_Ubc6p_Ubc7p_Hrd1p_Hrd3p_Der1p_complex)
   YBL082C_misf_G4 -> YBL082C_misf_G5  (endoplasmic reticulum)

4546. YBL082C_ERADM2_sec_Cue1p_Ubc6p_Ubc7p_Doa10p_complex
   YBL082C_misf_G4 -> YBL082C_misf_G5  (endoplasmic reticulum)

4547. YBL082C_cycle_accumulation
   YBL082C_misf -> YBL082C_misf2  (endoplasmic reticulum)

4548. YBL082C cycle accumulation sec acc kar2p complex (YBL082C_cycle_accumulation_sec_acc_Kar2p_complex)
   110 H2O + 110 ATP + YBL082C_misf2 -> 110 H+ + 110 phosphate + 110 ADP + YBL082C_misfolding_acc  (endoplasmic reticulum)

4549. YBL082C ERAD sec Dsk2p Rad23p Uba1p complex (YBL082C_ERAD7C_sec_Dsk2p_Rad23p_Uba1p_complex)
   YBL082C_misf_G6 -> YBL082C_misfolding  (cytoplasm)

4550. YBL082C_degradation_misfolding_c
   YBL082C_misfolding -> YBL082C_subunit  (cytoplasm)

4551. r_YBL082C_subunit_degradation
   595 H2O + 595 ATP + YBL082C_subunit -> 595 H+ + 595 phosphate + 13 L-glutamate + 22 L-methionine + 32 L-alanine + 19 L-glutamine + 595 ADP + 14 L-aspartate + 16 L-glycine + 18 L-arginine + 16 L-asparagine + 31 L-serine + 10 L-cysteine + 13 L-histidine + 28 L-isoleucine + 22 L-proline + 19 L-threonine + 13 L-tryptophan + 22 L-tyrosine + 74 L-leucine + 20 L-lysine + 25 L-phenylalanine + 32 L-valine  (cytoplasm)

4552. YBL082C_COPII_TransM_ERGL1B_sec_Sec12p_Sar1p_Sec23p_Sec24p_Bet1p_Bos1p_complex Pre budding complex forming for soluble proteins (YBL082C_COPII_TransM_ERGL1B_sec_Sec12p_Sar1p_Sec23p_Sec24p_Bet1p_Bos1p_complex)
   H2O + GTP + YBL082C -> H+ + phosphate + GDP + YBL082C_COP_coated  (endoplasmic reticulum)

4553. YBL082C Mature (YBL082C_Mature)
   YBL082C -> YBL082C_mature  (Golgi)

4554. YBL091C ERAD misfold sec Kar2p complex (YBL091C_misfold_ERAD_sec_Kar2p_complex)
   11 H2O + 11 ATP + YBL091C -> 11 H+ + 11 phosphate + 11 ADP + YBL091C_misf  (endoplasmic reticulum)

4555. YBL091C_ERAD2B
   YBL091C_misf -> YBL091C_misf_G1  (endoplasmic reticulum)

4556. YBL091C_ER no real function3 (YBL091C_ERAD3B)
   YBL091C_misf_G1 -> YBL091C_misf_G2  (endoplasmic reticulum)

4557. YBL091C_ER no real function4 (YBL091C_ERAD4B)
   YBL091C_misf_G2 -> YBL091C_misf_G3  (endoplasmic reticulum)

4558. YBL091C_GPImisfoldII (YBL091C_ERAD5B)
   YBL091C_misf_G3 -> YBL091C_misf_G4  (endoplasmic reticulum)

4559. YBL091C_Survaliancecplx formation of misfoled protein_Yos9p_Hrd3p_Hrd1p_Usa1p_Der1p (YBL091C_ERADL_sec_Cue1p_Ubc6p_Ubc7p_Yos9p_Hrd1p_Hrd3p_Der1p_Usa1p_complex)
   YBL091C_misf_G4 -> YBL091C_misf_G5  (endoplasmic reticulum)

4560. YBL091C_cycle_accumulation
   YBL091C_misf -> YBL091C_misf2  (endoplasmic reticulum)

4561. YBL091C cycle accumulation sec acc kar2p complex (YBL091C_cycle_accumulation_sec_acc_Kar2p_complex)
   110 H2O + 110 ATP + YBL091C_misf2 -> 110 H+ + 110 phosphate + 110 ADP + YBL091C_misfolding_acc  (endoplasmic reticulum)

4562. YBL091C ERAD sec Dsk2p Rad23p Uba1p complex (YBL091C_ERAD7C_sec_Dsk2p_Rad23p_Uba1p_complex)
   YBL091C_misf_G6 -> YBL091C_misfolding  (cytoplasm)

4563. YBL091C_degradation_misfolding_c
   YBL091C_misfolding -> YBL091C_subunit  (cytoplasm)

4564. r_YBL091C_subunit_degradation
   547 H2O + 547 ATP + YBL091C_subunit -> 547 H+ + 547 phosphate + 35 L-glutamate + 11 L-methionine + 29 L-alanine + 14 L-glutamine + 547 ADP + 33 L-aspartate + 31 L-glycine + 21 L-arginine + 22 L-asparagine + 19 L-serine + 4 L-cysteine + 14 L-histidine + 22 L-isoleucine + 17 L-proline + 24 L-threonine + 2 L-tryptophan + 18 L-tyrosine + 31 L-leucine + 37 L-lysine + 12 L-phenylalanine + 26 L-valine  (cytoplasm)

4565. YBL091C_s_COPII_normal_ERGL1A_sec_Sec12p_Sar1p_Sec23p_Sec24p_Erv29p_Bet1p_Bos1p_complex Pre budding complex forming for soluble proteins (YBL091C_COPII_normal_ERGL1A_sec_Sec12p_Sar1p_Sec23p_Sec24p_Erv29p_Bet1p_Bos1p_complex)
   H2O + GTP + YBL091C -> H+ + phosphate + GDP + YBL091C_COP_coated  (endoplasmic reticulum)

4566. YBL091C Mature (YBL091C_Mature)
   YBL091C -> YBL091C_mature  (Golgi)

4567. YBL098W folding into m (YBL098W_folding_m)
   YBL098W_peptide -> YBL098W_folding  (mitochondrion)

4568. YBL098W Misfolding (YBL098W_misfold_m)
   YBL098W_folding -> YBL098W_misfolding  (mitochondrion)

4569. YBL098W Misfolding (YBL098W_degradation_misfolding_m)
   YBL098W_misfolding -> YBL098W_subunit  (mitochondrion)

4570. YBL099W folding into m (YBL099W_folding_m)
   YBL099W_peptide -> YBL099W_folding  (mitochondrion)

4571. YBL099W Misfolding (YBL099W_misfold_m)
   YBL099W_folding -> YBL099W_misfolding  (mitochondrion)

4572. YBL099W Misfolding (YBL099W_degradation_misfolding_m)
   YBL099W_misfolding -> YBL099W_subunit  (mitochondrion)

4573. YBR002C ERAD misfold sec Kar2p complex (YBR002C_misfold_ERAD_sec_Kar2p_complex)
   7 H2O + 7 ATP + YBR002C -> 7 H+ + 7 phosphate + 7 ADP + YBR002C_misf  (endoplasmic reticulum)

4574. YBR002C_ERAD2B
   YBR002C_misf -> YBR002C_misf_G1  (endoplasmic reticulum)

4575. YBR002C_ER no real function3 (YBR002C_ERAD3B)
   YBR002C_misf_G1 -> YBR002C_misf_G2  (endoplasmic reticulum)

4576. YBR002C_ER no real function4 (YBR002C_ERAD4B)
   YBR002C_misf_G2 -> YBR002C_misf_G3  (endoplasmic reticulum)

4577. YBR002C_GPImisfoldII (YBR002C_ERAD5B)
   YBR002C_misf_G3 -> YBR002C_misf_G4  (endoplasmic reticulum)

4578. YBR002C_Survaliancecplx formation of misfoled protein_Yos9p_Hrd3p_Hrd1p_Usa1p_Der1p (YBR002C_ERADL_sec_Cue1p_Ubc6p_Ubc7p_Yos9p_Hrd1p_Hrd3p_Der1p_Usa1p_complex)
   YBR002C_misf_G4 -> YBR002C_misf_G5  (endoplasmic reticulum)

4579. YBR002C_cycle_accumulation
   YBR002C_misf -> YBR002C_misf2  (endoplasmic reticulum)

4580. YBR002C cycle accumulation sec acc kar2p complex (YBR002C_cycle_accumulation_sec_acc_Kar2p_complex)
   70 H2O + 70 ATP + YBR002C_misf2 -> 70 H+ + 70 phosphate + 70 ADP + YBR002C_misfolding_acc  (endoplasmic reticulum)

4581. YBR002C ERAD sec Dsk2p Rad23p Uba1p complex (YBR002C_ERAD7C_sec_Dsk2p_Rad23p_Uba1p_complex)
   YBR002C_misf_G6 -> YBR002C_misfolding  (cytoplasm)

4582. YBR002C_degradation_misfolding_c
   YBR002C_misfolding -> YBR002C_subunit  (cytoplasm)

4583. r_YBR002C_subunit_degradation
   371 H2O + 371 ATP + YBR002C_subunit -> 371 H+ + 371 phosphate + 27 L-glutamate + 8 L-methionine + 16 L-alanine + 3 L-glutamine + 371 ADP + 15 L-aspartate + 18 L-glycine + 22 L-arginine + 10 L-asparagine + 21 L-serine + 5 L-cysteine + 7 L-histidine + 20 L-isoleucine + 8 L-proline + 16 L-threonine + 4 L-tryptophan + 6 L-tyrosine + 30 L-leucine + 21 L-lysine + 14 L-phenylalanine + 16 L-valine  (cytoplasm)

4584. YBR002C_s_COPII_normal_ERGL1A_sec_Sec12p_Sar1p_Sec23p_Sec24p_Erv29p_Bet1p_Bos1p_complex Pre budding complex forming for soluble proteins (YBR002C_COPII_normal_ERGL1A_sec_Sec12p_Sar1p_Sec23p_Sec24p_Erv29p_Bet1p_Bos1p_complex)
   H2O + GTP + YBR002C -> H+ + phosphate + GDP + YBR002C_COP_coated  (endoplasmic reticulum)

4585. YBR002C Mature (YBR002C_Mature)
   YBR002C -> YBR002C_mature  (Golgi)

4586. YBR003W folding into m (YBR003W_folding_m)
   YBR003W_peptide -> YBR003W_folding  (mitochondrion)

4587. YBR003W Misfolding (YBR003W_misfold_m)
   YBR003W_folding -> YBR003W_misfolding  (mitochondrion)

4588. YBR003W Misfolding (YBR003W_degradation_misfolding_m)
   YBR003W_misfolding -> YBR003W_subunit  (mitochondrion)

4589. YBR004C_GPI_the luminal part of the protein is attached to a GPI anchor via a phosphoethanolaminethe luminal part of the protein is attached to a GPI anchor via a phosphoethanolamine_GPIR_complex (YBR004C_GPIRI_sec_GPIR_complex)
   6-O-2-O-((2-aminoethyl)phosphoryl)-alpha-D-mannosyl-(1-2)-{alpha-D-mannosyl-2-O-((2-aminoethyl)phosphoryl)-(1-2)-alpha-D-mannosyl-(1-6)-2-O-((2-aminoethyl)phosphoryl)-alpha-D-mannosyl-(1-4)-alpha-D-glucosaminyl}-O-acyl-1-phosphatidyl-1D-myo-inositol + YBR004C -> H2O + YBR004C_GPI_G1  (endoplasmic reticulum)

4590. YBR004C_GPI_removal of the unsaturated acyl chain at the sn-2 position of diacylglycerol to form lyso-GPI_Per1p (YBR004C_GPIRIII_sec_Per1p_complex)
   H2O + YBR004C_GPI_G2 -> oleate + YBR004C_GPI_G3  (endoplasmic reticulum)

4591. YBR004C_GPI_C26 saturated acyl chain is transferred to the sn-2 position_Gup1p (YBR004C_GPIRIV_sec_Gup1p_complex)
   hexacosanoyl-CoA + YBR004C_GPI_G3 -> H+ + CoA + YBR004C_GPI_G4  (endoplasmic reticulum)

4592. YBR004C_degradation_misfolding_c
   YBR004C_misfolding -> YBR004C_subunit  (cytoplasm)

4593. r_YBR004C_subunit_degradation
   535 H2O + 535 ATP + YBR004C_subunit -> 535 H+ + 535 phosphate + 10 L-glutamate + 4 L-methionine + 22 L-alanine + 14 L-glutamine + 535 ADP + 9 L-aspartate + 12 L-glycine + 13 L-arginine + 20 L-asparagine + 43 L-serine + 8 L-cysteine + 5 L-histidine + 38 L-isoleucine + 19 L-proline + 19 L-threonine + 14 L-tryptophan + 25 L-tyrosine + 51 L-leucine + 25 L-lysine + 42 L-phenylalanine + 20 L-valine  (cytoplasm)

4594. YBR004C GPI G6 M8 GLNG Golgi N linked glycosylation I sec Och1p complex (YBR004C_GLNG_Golgi_N_linked_glycosylation_I_sec_Och1p_complex)
   2 GDP-alpha-D-mannose + YBR004C_GPI_G6_M8 -> 2 GDP + YBR004C_GPI_G6_M8_GNG_G1  (Golgi)

4595. YBR004C GPI G6 M8 GLNG Golgi N linked glycosylation II sec MPOLI complex (YBR004C_GLNG_Golgi_N_linked_glycosylation_II_sec_MPOLI_complex)
   18 GDP-alpha-D-mannose + YBR004C_GPI_G6_M8_GNG_G1 -> 18 GDP + YBR004C_GPI_G6_M8_GNG_G2  (Golgi)

4596. YBR004C GPI G6 M8 GLNG Golgi N linked glycosylation III sec MPoLII complex (YBR004C_GLNG_Golgi_N_linked_glycosylation_III_sec_MPoLII_complex)
   60 GDP-alpha-D-mannose + YBR004C_GPI_G6_M8_GNG_G2 -> 60 GDP + YBR004C_GPI_G6_M8_GNG_G3  (Golgi)

4597. YBR004C GPI G6 M8 GLNG Golgi N linked glycosylation II sec Mnn1p Mnn2p Mnn5p complex (YBR004C_GLNG_Golgi_N_linked_glycosylation_II_sec_Mnn1p_Mnn2p_Mnn5p_complex)
   2 GDP-alpha-D-mannose + YBR004C_GPI_G6_M8_GNG_G3 -> 2 GDP + YBR004C_GPI_G6_M8_GNG_G4  (Golgi)

4598. YBR004C_GPI_G6_M8_GNG_G4 Mature (YBR004C_Mature)
   YBR004C_GPI_G6_M8_GNG_G4 -> YBR004C_GPI_G6_M8_GNG_G4_mature  (Golgi)

4599. YBR021W ERAD misfold sec Kar2p complex (YBR021W_misfold_ERAD_sec_Kar2p_complex)
   16 H2O + 16 ATP + YBR021W -> 16 H+ + 16 phosphate + 16 ADP + YBR021W_misf  (endoplasmic reticulum)

4600. YBR021W_ERAD2B
   YBR021W_misf -> YBR021W_misf_G1  (endoplasmic reticulum)

4601. YBR021W_ER no real function3 (YBR021W_ERAD3B)
   YBR021W_misf_G1 -> YBR021W_misf_G2  (endoplasmic reticulum)

4602. YBR021W_ER no real function4 (YBR021W_ERAD4B)
   YBR021W_misf_G2 -> YBR021W_misf_G3  (endoplasmic reticulum)

4603. YBR021W_GPImisfoldII (YBR021W_ERAD5B)
   YBR021W_misf_G3 -> YBR021W_misf_G4  (endoplasmic reticulum)

4604. YBR021W_Survaliancecplx formation of misfoled protein_Yos9p_Hrd3p_Hrd1p_Usa1p_Der1p (YBR021W_ERADL_sec_Cue1p_Ubc6p_Ubc7p_Yos9p_Hrd1p_Hrd3p_Der1p_Usa1p_complex)
   YBR021W_misf_G4 -> YBR021W_misf_G5  (endoplasmic reticulum)

4605. YBR021W_cycle_accumulation
   YBR021W_misf -> YBR021W_misf2  (endoplasmic reticulum)

4606. YBR021W cycle accumulation sec acc kar2p complex (YBR021W_cycle_accumulation_sec_acc_Kar2p_complex)
   160 H2O + 160 ATP + YBR021W_misf2 -> 160 H+ + 160 phosphate + 160 ADP + YBR021W_misfolding_acc  (endoplasmic reticulum)

4607. YBR021W ERAD sec Dsk2p Rad23p Uba1p complex (YBR021W_ERAD7C_sec_Dsk2p_Rad23p_Uba1p_complex)
   YBR021W_misf_G6 -> YBR021W_misfolding  (cytoplasm)

4608. YBR021W_degradation_misfolding_c
   YBR021W_misfolding -> YBR021W_subunit  (cytoplasm)

4609. r_YBR021W_subunit_degradation
   822 H2O + 822 ATP + YBR021W_subunit -> 822 H+ + 822 phosphate + 24 L-glutamate + 16 L-methionine + 51 L-alanine + 15 L-glutamine + 822 ADP + 22 L-aspartate + 37 L-glycine + 21 L-arginine + 29 L-asparagine + 64 L-serine + 16 L-cysteine + 11 L-histidine + 46 L-isoleucine + 26 L-proline + 25 L-threonine + 22 L-tryptophan + 33 L-tyrosine + 54 L-leucine + 29 L-lysine + 49 L-phenylalanine + 44 L-valine  (cytoplasm)

4610. YBR021W_COPII_TransM_ERGL1B_sec_Sec12p_Sar1p_Sec23p_Sec24p_Bet1p_Bos1p_complex Pre budding complex forming for soluble proteins (YBR021W_COPII_TransM_ERGL1B_sec_Sec12p_Sar1p_Sec23p_Sec24p_Bet1p_Bos1p_complex)
   H2O + GTP + YBR021W -> H+ + phosphate + GDP + YBR021W_COP_coated  (endoplasmic reticulum)

4611. YBR021W Mature (YBR021W_Mature)
   YBR021W -> YBR021W_mature  (Golgi)

4612. YBR023C ERAD misfold sec Kar2p complex (YBR023C_misfold_ERAD_sec_Kar2p_complex)
   29 H2O + 29 ATP + YBR023C -> 29 H+ + 29 phosphate + 29 ADP + YBR023C_misf  (endoplasmic reticulum)

4613. YBR023C_ERAD2B
   YBR023C_misf -> YBR023C_misf_G1  (endoplasmic reticulum)

4614. YBR023C_ER no real function3 (YBR023C_ERAD3B)
   YBR023C_misf_G1 -> YBR023C_misf_G2  (endoplasmic reticulum)

4615. YBR023C_ER no real function4 (YBR023C_ERAD4B)
   YBR023C_misf_G2 -> YBR023C_misf_G3  (endoplasmic reticulum)

4616. YBR023C_GPImisfoldII (YBR023C_ERAD5B)
   YBR023C_misf_G3 -> YBR023C_misf_G4  (endoplasmic reticulum)

4617. YBR023C_Survaliancecplx formation of misfoled protein_Yos9p_Hrd3p_Hrd1p_Usa1p_Der1p (YBR023C_ERADL_sec_Cue1p_Ubc6p_Ubc7p_Yos9p_Hrd1p_Hrd3p_Der1p_Usa1p_complex)
   YBR023C_misf_G4 -> YBR023C_misf_G5  (endoplasmic reticulum)

4618. YBR023C_cycle_accumulation
   YBR023C_misf -> YBR023C_misf2  (endoplasmic reticulum)

4619. YBR023C cycle accumulation sec acc kar2p complex (YBR023C_cycle_accumulation_sec_acc_Kar2p_complex)
   290 H2O + 290 ATP + YBR023C_misf2 -> 290 H+ + 290 phosphate + 290 ADP + YBR023C_misfolding_acc  (endoplasmic reticulum)

4620. YBR023C ERAD sec Dsk2p Rad23p Uba1p complex (YBR023C_ERAD7C_sec_Dsk2p_Rad23p_Uba1p_complex)
   YBR023C_misf_G6 -> YBR023C_misfolding  (cytoplasm)

4621. YBR023C_degradation_misfolding_c
   YBR023C_misfolding -> YBR023C_subunit  (cytoplasm)

4622. r_YBR023C_subunit_degradation
   1514 H2O + 1514 ATP + YBR023C_subunit -> 1514 H+ + 1514 phosphate + 54 L-glutamate + 31 L-methionine + 59 L-alanine + 35 L-glutamine + 1514 ADP + 84 L-aspartate + 62 L-glycine + 46 L-arginine + 59 L-asparagine + 105 L-serine + 22 L-cysteine + 23 L-histidine + 73 L-isoleucine + 55 L-proline + 73 L-threonine + 23 L-tryptophan + 41 L-tyrosine + 102 L-leucine + 83 L-lysine + 56 L-phenylalanine + 80 L-valine  (cytoplasm)

4623. YBR023C_COPII_TransM_ERGL1B_sec_Sec12p_Sar1p_Sec23p_Sec24p_Bet1p_Bos1p_complex Pre budding complex forming for soluble proteins (YBR023C_COPII_TransM_ERGL1B_sec_Sec12p_Sar1p_Sec23p_Sec24p_Bet1p_Bos1p_complex)
   H2O + GTP + YBR023C -> H+ + phosphate + GDP + YBR023C_COP_coated  (endoplasmic reticulum)

4624. YBR023C Mature (YBR023C_Mature)
   YBR023C -> YBR023C_mature  (Golgi)

4625. YBR026C folding into m (YBR026C_folding_m)
   YBR026C_peptide -> YBR026C_folding  (mitochondrion)

4626. YBR026C Misfolding (YBR026C_misfold_m)
   YBR026C_folding -> YBR026C_misfolding  (mitochondrion)

4627. YBR026C Misfolding (YBR026C_degradation_misfolding_m)
   YBR026C_misfolding -> YBR026C_subunit  (mitochondrion)

4628. YBR029C ERAD misfold sec Kar2p complex (YBR029C_misfold_ERAD_sec_Kar2p_complex)
   11 H2O + 11 ATP + YBR029C -> 11 H+ + 11 phosphate + 11 ADP + YBR029C_misf  (endoplasmic reticulum)

4629. YBR029C_ERAD2B
   YBR029C_misf -> YBR029C_misf_G1  (endoplasmic reticulum)

4630. YBR029C_ER no real function3 (YBR029C_ERAD3B)
   YBR029C_misf_G1 -> YBR029C_misf_G2  (endoplasmic reticulum)

4631. YBR029C_ER no real function4 (YBR029C_ERAD4B)
   YBR029C_misf_G2 -> YBR029C_misf_G3  (endoplasmic reticulum)

4632. YBR029C_GPImisfoldII (YBR029C_ERAD5B)
   YBR029C_misf_G3 -> YBR029C_misf_G4  (endoplasmic reticulum)

4633. YBR029C sec Cue1p Ubc6p Ubc7p Hrd1p Hrd3p Der1p complex (YBR029C_ERADM_sec_Cue1p_Ubc6p_Ubc7p_Hrd1p_Hrd3p_Der1p_complex)
   YBR029C_misf_G4 -> YBR029C_misf_G5  (endoplasmic reticulum)

4634. YBR029C_ERADM2_sec_Cue1p_Ubc6p_Ubc7p_Doa10p_complex
   YBR029C_misf_G4 -> YBR029C_misf_G5  (endoplasmic reticulum)

4635. YBR029C_cycle_accumulation
   YBR029C_misf -> YBR029C_misf2  (endoplasmic reticulum)

4636. YBR029C cycle accumulation sec acc kar2p complex (YBR029C_cycle_accumulation_sec_acc_Kar2p_complex)
   110 H2O + 110 ATP + YBR029C_misf2 -> 110 H+ + 110 phosphate + 110 ADP + YBR029C_misfolding_acc  (endoplasmic reticulum)

4637. YBR029C ERAD sec Dsk2p Rad23p Uba1p complex (YBR029C_ERAD7C_sec_Dsk2p_Rad23p_Uba1p_complex)
   YBR029C_misf_G6 -> YBR029C_misfolding  (cytoplasm)

4638. YBR029C_degradation_misfolding_c
   YBR029C_misfolding -> YBR029C_subunit  (cytoplasm)

4639. r_YBR029C_subunit_degradation
   594 H2O + 594 ATP + YBR029C_subunit -> 594 H+ + 594 phosphate + 19 L-glutamate + 8 L-methionine + 24 L-alanine + 9 L-glutamine + 594 ADP + 15 L-aspartate + 24 L-glycine + 10 L-arginine + 20 L-asparagine + 30 L-serine + 12 L-cysteine + 12 L-histidine + 40 L-isoleucine + 16 L-proline + 38 L-threonine + 5 L-tryptophan + 15 L-tyrosine + 54 L-leucine + 33 L-lysine + 45 L-phenylalanine + 29 L-valine  (cytoplasm)

4640. YBR029C_COPII_TransM_ERGL1B_sec_Sec12p_Sar1p_Sec23p_Sec24p_Bet1p_Bos1p_complex Pre budding complex forming for soluble proteins (YBR029C_COPII_TransM_ERGL1B_sec_Sec12p_Sar1p_Sec23p_Sec24p_Bet1p_Bos1p_complex)
   H2O + GTP + YBR029C -> H+ + phosphate + GDP + YBR029C_COP_coated  (endoplasmic reticulum)

4641. YBR029C Mature (YBR029C_Mature)
   YBR029C -> YBR029C_mature  (Golgi)

4642. YBR029C_mature_GLER3_final demand (YBR029C_GLER3_Final_demand)
   YBR029C_mature -> YBR029C_folding  (endoplasmic reticulum)

4643. YBR034C folding into n (YBR034C_folding_n)
   YBR034C_peptide -> YBR034C_folding  (nucleus)

4644. YBR034C Misfolding (YBR034C_misfold_n)
   YBR034C_folding -> YBR034C_misfolding  (nucleus)

4645. YBR034C Misfolding (YBR034C_degradation_misfolding_n)
   YBR034C_misfolding -> YBR034C_subunit  (nucleus)

4646. YBR035C folding into m (YBR035C_folding_m)
   YBR035C_peptide -> YBR035C_folding  (mitochondrion)

4647. YBR035C Misfolding (YBR035C_misfold_m)
   YBR035C_folding -> YBR035C_misfolding  (mitochondrion)

4648. YBR035C Misfolding (YBR035C_degradation_misfolding_m)
   YBR035C_misfolding -> YBR035C_subunit  (mitochondrion)

4649. YBR036C_degradation_misfolding_c
   YBR036C_misfolding -> YBR036C_subunit  (cytoplasm)

4650. r_YBR036C_subunit_degradation
   510 H2O + 510 ATP + YBR036C_subunit -> 510 H+ + 510 phosphate + 15 L-glutamate + 15 L-methionine + 24 L-alanine + 10 L-glutamine + 510 ADP + 14 L-aspartate + 23 L-glycine + 11 L-arginine + 25 L-asparagine + 38 L-serine + 7 L-cysteine + 4 L-histidine + 34 L-isoleucine + 17 L-proline + 24 L-threonine + 7 L-tryptophan + 11 L-tyrosine + 47 L-leucine + 18 L-lysine + 22 L-phenylalanine + 28 L-valine  (cytoplasm)

4651. YBR036C M8 GLNG Golgi N linked glycosylation I sec Och1p complex (YBR036C_GLNG_Golgi_N_linked_glycosylation_I_sec_Och1p_complex)
   2 GDP-alpha-D-mannose + YBR036C_M8 -> 2 GDP + YBR036C_M8_GNG_G1  (Golgi)

4652. YBR036C M8 GLNG Golgi N linked glycosylation II sec MPOLI complex (YBR036C_GLNG_Golgi_N_linked_glycosylation_II_sec_MPOLI_complex)
   18 GDP-alpha-D-mannose + YBR036C_M8_GNG_G1 -> 18 GDP + YBR036C_M8_GNG_G2  (Golgi)

4653. YBR036C M8 GLNG Golgi N linked glycosylation III sec MPoLII complex (YBR036C_GLNG_Golgi_N_linked_glycosylation_III_sec_MPoLII_complex)
   60 GDP-alpha-D-mannose + YBR036C_M8_GNG_G2 -> 60 GDP + YBR036C_M8_GNG_G3  (Golgi)

4654. YBR036C M8 GLNG Golgi N linked glycosylation II sec Mnn1p Mnn2p Mnn5p complex (YBR036C_GLNG_Golgi_N_linked_glycosylation_II_sec_Mnn1p_Mnn2p_Mnn5p_complex)
   2 GDP-alpha-D-mannose + YBR036C_M8_GNG_G3 -> 2 GDP + YBR036C_M8_GNG_G4  (Golgi)

4655. YBR036C_M8_GNG_G4 Mature (YBR036C_Mature)
   YBR036C_M8_GNG_G4 -> YBR036C_M8_GNG_G4_mature  (Golgi)

4656. YBR038W_degradation_misfolding_c
   YBR038W_misfolding -> YBR038W_subunit  (cytoplasm)

4657. r_YBR038W_subunit_degradation
   1251 H2O + 1251 ATP + YBR038W_subunit -> 1251 H+ + 1251 phosphate + 50 L-glutamate + 25 L-methionine + 66 L-alanine + 36 L-glutamine + 1251 ADP + 48 L-aspartate + 45 L-glycine + 49 L-arginine + 50 L-asparagine + 89 L-serine + 12 L-cysteine + 21 L-histidine + 53 L-isoleucine + 43 L-proline + 50 L-threonine + 17 L-tryptophan + 43 L-tyrosine + 89 L-leucine + 61 L-lysine + 57 L-phenylalanine + 60 L-valine  (cytoplasm)

4658. YBR038W M8 GLNG Golgi N linked glycosylation I sec Och1p complex (YBR038W_GLNG_Golgi_N_linked_glycosylation_I_sec_Och1p_complex)
   3 GDP-alpha-D-mannose + YBR038W_M8 -> 3 GDP + YBR038W_M8_GNG_G1  (Golgi)

4659. YBR038W M8 GLNG Golgi N linked glycosylation II sec MPOLI complex (YBR038W_GLNG_Golgi_N_linked_glycosylation_II_sec_MPOLI_complex)
   27 GDP-alpha-D-mannose + YBR038W_M8_GNG_G1 -> 27 GDP + YBR038W_M8_GNG_G2  (Golgi)

4660. YBR038W M8 GLNG Golgi N linked glycosylation III sec MPoLII complex (YBR038W_GLNG_Golgi_N_linked_glycosylation_III_sec_MPoLII_complex)
   90 GDP-alpha-D-mannose + YBR038W_M8_GNG_G2 -> 90 GDP + YBR038W_M8_GNG_G3  (Golgi)

4661. YBR038W M8 GLNG Golgi N linked glycosylation II sec Mnn1p Mnn2p Mnn5p complex (YBR038W_GLNG_Golgi_N_linked_glycosylation_II_sec_Mnn1p_Mnn2p_Mnn5p_complex)
   3 GDP-alpha-D-mannose + YBR038W_M8_GNG_G3 -> 3 GDP + YBR038W_M8_GNG_G4  (Golgi)

4662. YBR038W_M8_GNG_G4 Mature (YBR038W_Mature)
   YBR038W_M8_GNG_G4 -> YBR038W_M8_GNG_G4_mature  (Golgi)

4663. YBR039W folding into m (YBR039W_folding_m)
   YBR039W_peptide -> YBR039W_folding  (mitochondrion)

4664. YBR039W Misfolding (YBR039W_misfold_m)
   YBR039W_folding -> YBR039W_misfolding  (mitochondrion)

4665. YBR039W Misfolding (YBR039W_degradation_misfolding_m)
   YBR039W_misfolding -> YBR039W_subunit  (mitochondrion)

4666. YBR041W_degradation_misfolding_c
   YBR041W_misfolding -> YBR041W_subunit  (cytoplasm)

4667. r_YBR041W_subunit_degradation
   842 H2O + 842 ATP + YBR041W_subunit -> 842 H+ + 842 phosphate + 35 L-glutamate + 14 L-methionine + 37 L-alanine + 26 L-glutamine + 842 ADP + 36 L-aspartate + 38 L-glycine + 28 L-arginine + 30 L-asparagine + 36 L-serine + 9 L-cysteine + 15 L-histidine + 42 L-isoleucine + 26 L-proline + 41 L-threonine + 13 L-tryptophan + 34 L-tyrosine + 64 L-leucine + 47 L-lysine + 39 L-phenylalanine + 39 L-valine  (cytoplasm)

4668. YBR041W M8 GLNG Golgi N linked glycosylation I sec Och1p complex (YBR041W_GLNG_Golgi_N_linked_glycosylation_I_sec_Och1p_complex)
   4 GDP-alpha-D-mannose + YBR041W_M8 -> 4 GDP + YBR041W_M8_GNG_G1  (Golgi)

4669. YBR041W M8 GLNG Golgi N linked glycosylation II sec MPOLI complex (YBR041W_GLNG_Golgi_N_linked_glycosylation_II_sec_MPOLI_complex)
   36 GDP-alpha-D-mannose + YBR041W_M8_GNG_G1 -> 36 GDP + YBR041W_M8_GNG_G2  (Golgi)

4670. YBR041W M8 GLNG Golgi N linked glycosylation III sec MPoLII complex (YBR041W_GLNG_Golgi_N_linked_glycosylation_III_sec_MPoLII_complex)
   120 GDP-alpha-D-mannose + YBR041W_M8_GNG_G2 -> 120 GDP + YBR041W_M8_GNG_G3  (Golgi)

4671. YBR041W M8 GLNG Golgi N linked glycosylation II sec Mnn1p Mnn2p Mnn5p complex (YBR041W_GLNG_Golgi_N_linked_glycosylation_II_sec_Mnn1p_Mnn2p_Mnn5p_complex)
   4 GDP-alpha-D-mannose + YBR041W_M8_GNG_G3 -> 4 GDP + YBR041W_M8_GNG_G4  (Golgi)

4672. YBR041W_M8_GNG_G4 Mature (YBR041W_Mature)
   YBR041W_M8_GNG_G4 -> YBR041W_M8_GNG_G4_mature  (Golgi)

4673. YBR042C folding into lp (YBR042C_folding_lp)
   YBR042C_peptide -> YBR042C_folding  (lipid particle)

4674. YBR042C Misfolding (YBR042C_misfold_lp)
   YBR042C_folding -> YBR042C_misfolding  (lipid particle)

4675. YBR042C Misfolding (YBR042C_degradation_misfolding_lp)
   YBR042C_misfolding -> YBR042C_subunit  (lipid particle)

4676. YBR046C folding into n (YBR046C_folding_n)
   YBR046C_peptide -> YBR046C_folding  (nucleus)

4677. YBR046C Misfolding (YBR046C_misfold_n)
   YBR046C_folding -> YBR046C_misfolding  (nucleus)

4678. YBR046C Misfolding (YBR046C_degradation_misfolding_n)
   YBR046C_misfolding -> YBR046C_subunit  (nucleus)

4679. YBR058C A ERAD misfold sec Kar2p complex (YBR058C_A_misfold_ERAD_sec_Kar2p_complex)
   2 H2O + 2 ATP + YBR058C_A -> 2 H+ + 2 phosphate + 2 ADP + YBR058C_A_misf  (endoplasmic reticulum)

4680. YBR058C_A_ERAD2B
   YBR058C_A_misf -> YBR058C_A_misf_G1  (endoplasmic reticulum)

4681. YBR058C_A_ER no real function3 (YBR058C_A_ERAD3B)
   YBR058C_A_misf_G1 -> YBR058C_A_misf_G2  (endoplasmic reticulum)

4682. YBR058C_A_ER no real function4 (YBR058C_A_ERAD4B)
   YBR058C_A_misf_G2 -> YBR058C_A_misf_G3  (endoplasmic reticulum)

4683. YBR058C A GPImisfoldII (YBR058C_A_ERAD5B)
   YBR058C_A_misf_G3 -> YBR058C_A_misf_G4  (endoplasmic reticulum)

4684. YBR058C A sec Cue1p Ubc6p Ubc7p Hrd1p Hrd3p Der1p complex (YBR058C_A_ERADM_sec_Cue1p_Ubc6p_Ubc7p_Hrd1p_Hrd3p_Der1p_complex)
   YBR058C_A_misf_G4 -> YBR058C_A_misf_G5  (endoplasmic reticulum)

4685. YBR058C_A_ERADM2_sec_Cue1p_Ubc6p_Ubc7p_Doa10p_complex
   YBR058C_A_misf_G4 -> YBR058C_A_misf_G5  (endoplasmic reticulum)

4686. YBR058C_A_cycle_accumulation
   YBR058C_A_misf -> YBR058C_A_misf2  (endoplasmic reticulum)

4687. YBR058C A cycle accumulation sec acc kar2p complex (YBR058C_A_cycle_accumulation_sec_acc_Kar2p_complex)
   20 H2O + 20 ATP + YBR058C_A_misf2 -> 20 H+ + 20 phosphate + 20 ADP + YBR058C_A_misfolding_acc  (endoplasmic reticulum)

4688. YBR058C A ERAD sec Dsk2p Rad23p Uba1p complex (YBR058C_A_ERAD7C_sec_Dsk2p_Rad23p_Uba1p_complex)
   YBR058C_A_misf_G6 -> YBR058C_A_misfolding  (cytoplasm)

4689. YBR058C_A_degradation_misfolding_c
   YBR058C_A_misfolding -> YBR058C_A_subunit  (cytoplasm)

4690. r_YBR058C_A_subunit_degradation
   104 H2O + 104 ATP + YBR058C_A_subunit -> 104 H+ + 104 phosphate + 5 L-glutamate + 4 L-methionine + 2 L-alanine + L-glutamine + 104 ADP + L-aspartate + 3 L-glycine + 2 L-arginine + 2 L-asparagine + 7 L-serine + L-cysteine + 3 L-histidine + 6 L-isoleucine + 2 L-proline + 6 L-threonine + L-tryptophan + 6 L-tyrosine + 9 L-leucine + 6 L-lysine + 10 L-phenylalanine + 4 L-valine  (cytoplasm)

4691. YBR058C_A_COPII_TransM_ERGL1B_sec_Sec12p_Sar1p_Sec23p_Sec24p_Bet1p_Bos1p_complex Pre budding complex forming for soluble proteins (YBR058C_A_COPII_TransM_ERGL1B_sec_Sec12p_Sar1p_Sec23p_Sec24p_Bet1p_Bos1p_complex)
   H2O + GTP + YBR058C_A -> H+ + phosphate + GDP + YBR058C_A_COP_coated  (endoplasmic reticulum)

4692. YBR058C_A Mature (YBR058C_A_Mature)
   YBR058C_A -> YBR058C_A_mature  (Golgi)

4693. YBR068C ERAD misfold sec Kar2p complex (YBR068C_misfold_ERAD_sec_Kar2p_complex)
   15 H2O + 15 ATP + YBR068C -> 15 H+ + 15 phosphate + 15 ADP + YBR068C_misf  (endoplasmic reticulum)

4694. YBR068C_ERAD2B
   YBR068C_misf -> YBR068C_misf_G1  (endoplasmic reticulum)

4695. YBR068C_ER no real function3 (YBR068C_ERAD3B)
   YBR068C_misf_G1 -> YBR068C_misf_G2  (endoplasmic reticulum)

4696. YBR068C_ER no real function4 (YBR068C_ERAD4B)
   YBR068C_misf_G2 -> YBR068C_misf_G3  (endoplasmic reticulum)

4697. YBR068C_GPImisfoldII (YBR068C_ERAD5B)
   YBR068C_misf_G3 -> YBR068C_misf_G4  (endoplasmic reticulum)

4698. YBR068C_Survaliancecplx formation of misfoled protein_Yos9p_Hrd3p_Hrd1p_Usa1p_Der1p (YBR068C_ERADL_sec_Cue1p_Ubc6p_Ubc7p_Yos9p_Hrd1p_Hrd3p_Der1p_Usa1p_complex)
   YBR068C_misf_G4 -> YBR068C_misf_G5  (endoplasmic reticulum)

4699. YBR068C_cycle_accumulation
   YBR068C_misf -> YBR068C_misf2  (endoplasmic reticulum)

4700. YBR068C cycle accumulation sec acc kar2p complex (YBR068C_cycle_accumulation_sec_acc_Kar2p_complex)
   150 H2O + 150 ATP + YBR068C_misf2 -> 150 H+ + 150 phosphate + 150 ADP + YBR068C_misfolding_acc  (endoplasmic reticulum)

4701. YBR068C ERAD sec Dsk2p Rad23p Uba1p complex (YBR068C_ERAD7C_sec_Dsk2p_Rad23p_Uba1p_complex)
   YBR068C_misf_G6 -> YBR068C_misfolding  (cytoplasm)

4702. YBR068C_degradation_misfolding_c
   YBR068C_misfolding -> YBR068C_subunit  (cytoplasm)

4703. r_YBR068C_subunit_degradation
   791 H2O + 791 ATP + YBR068C_subunit -> 791 H+ + 791 phosphate + 24 L-glutamate + 18 L-methionine + 50 L-alanine + 16 L-glutamine + 791 ADP + 23 L-aspartate + 48 L-glycine + 22 L-arginine + 26 L-asparagine + 55 L-serine + 10 L-cysteine + 11 L-histidine + 52 L-isoleucine + 19 L-proline + 29 L-threonine + 10 L-tryptophan + 29 L-tyrosine + 54 L-leucine + 30 L-lysine + 45 L-phenylalanine + 39 L-valine  (cytoplasm)

4704. YBR068C_COPII_TransM_ERGL1B_sec_Sec12p_Sar1p_Sec23p_Sec24p_Bet1p_Bos1p_complex Pre budding complex forming for soluble proteins (YBR068C_COPII_TransM_ERGL1B_sec_Sec12p_Sar1p_Sec23p_Sec24p_Bet1p_Bos1p_complex)
   H2O + GTP + YBR068C -> H+ + phosphate + GDP + YBR068C_COP_coated  (endoplasmic reticulum)

4705. YBR068C Mature (YBR068C_Mature)
   YBR068C -> YBR068C_mature  (Golgi)

4706. YBR069C ERAD misfold sec Kar2p complex (YBR069C_misfold_ERAD_sec_Kar2p_complex)
   16 H2O + 16 ATP + YBR069C -> 16 H+ + 16 phosphate + 16 ADP + YBR069C_misf  (endoplasmic reticulum)

4707. YBR069C_ERAD2B
   YBR069C_misf -> YBR069C_misf_G1  (endoplasmic reticulum)

4708. YBR069C_ER no real function3 (YBR069C_ERAD3B)
   YBR069C_misf_G1 -> YBR069C_misf_G2  (endoplasmic reticulum)

4709. YBR069C_ER no real function4 (YBR069C_ERAD4B)
   YBR069C_misf_G2 -> YBR069C_misf_G3  (endoplasmic reticulum)

4710. YBR069C_GPImisfoldII (YBR069C_ERAD5B)
   YBR069C_misf_G3 -> YBR069C_misf_G4  (endoplasmic reticulum)

4711. YBR069C_Survaliancecplx formation of misfoled protein_Yos9p_Hrd3p_Hrd1p_Usa1p_Der1p (YBR069C_ERADL_sec_Cue1p_Ubc6p_Ubc7p_Yos9p_Hrd1p_Hrd3p_Der1p_Usa1p_complex)
   YBR069C_misf_G4 -> YBR069C_misf_G5  (endoplasmic reticulum)

4712. YBR069C_cycle_accumulation
   YBR069C_misf -> YBR069C_misf2  (endoplasmic reticulum)

4713. YBR069C cycle accumulation sec acc kar2p complex (YBR069C_cycle_accumulation_sec_acc_Kar2p_complex)
   160 H2O + 160 ATP + YBR069C_misf2 -> 160 H+ + 160 phosphate + 160 ADP + YBR069C_misfolding_acc  (endoplasmic reticulum)

4714. YBR069C ERAD sec Dsk2p Rad23p Uba1p complex (YBR069C_ERAD7C_sec_Dsk2p_Rad23p_Uba1p_complex)
   YBR069C_misf_G6 -> YBR069C_misfolding  (cytoplasm)

4715. YBR069C_degradation_misfolding_c
   YBR069C_misfolding -> YBR069C_subunit  (cytoplasm)

4716. r_YBR069C_subunit_degradation
   804 H2O + 804 ATP + YBR069C_subunit -> 804 H+ + 804 phosphate + 29 L-glutamate + 13 L-methionine + 46 L-alanine + 19 L-glutamine + 804 ADP + 22 L-aspartate + 43 L-glycine + 23 L-arginine + 26 L-asparagine + 60 L-serine + 14 L-cysteine + 13 L-histidine + 47 L-isoleucine + 23 L-proline + 25 L-threonine + 11 L-tryptophan + 24 L-tyrosine + 60 L-leucine + 30 L-lysine + 40 L-phenylalanine + 52 L-valine  (cytoplasm)

4717. YBR069C_COPII_TransM_ERGL1B_sec_Sec12p_Sar1p_Sec23p_Sec24p_Bet1p_Bos1p_complex Pre budding complex forming for soluble proteins (YBR069C_COPII_TransM_ERGL1B_sec_Sec12p_Sar1p_Sec23p_Sec24p_Bet1p_Bos1p_complex)
   H2O + GTP + YBR069C -> H+ + phosphate + GDP + YBR069C_COP_coated  (endoplasmic reticulum)

4718. YBR069C Mature (YBR069C_Mature)
   YBR069C -> YBR069C_mature  (Golgi)

4719. YBR070C ERAD misfold sec Kar2p complex (YBR070C_misfold_ERAD_sec_Kar2p_complex)
   6 H2O + 6 ATP + YBR070C -> 6 H+ + 6 phosphate + 6 ADP + YBR070C_misf  (endoplasmic reticulum)

4720. YBR070C_ERAD2B
   YBR070C_misf -> YBR070C_misf_G1  (endoplasmic reticulum)

4721. YBR070C_ER no real function3 (YBR070C_ERAD3B)
   YBR070C_misf_G1 -> YBR070C_misf_G2  (endoplasmic reticulum)

4722. YBR070C_ER no real function4 (YBR070C_ERAD4B)
   YBR070C_misf_G2 -> YBR070C_misf_G3  (endoplasmic reticulum)

4723. YBR070C_GPImisfoldII (YBR070C_ERAD5B)
   YBR070C_misf_G3 -> YBR070C_misf_G4  (endoplasmic reticulum)

4724. YBR070C sec Cue1p Ubc6p Ubc7p Hrd1p Hrd3p Der1p complex (YBR070C_ERADM_sec_Cue1p_Ubc6p_Ubc7p_Hrd1p_Hrd3p_Der1p_complex)
   YBR070C_misf_G4 -> YBR070C_misf_G5  (endoplasmic reticulum)

4725. YBR070C_ERADM2_sec_Cue1p_Ubc6p_Ubc7p_Doa10p_complex
   YBR070C_misf_G4 -> YBR070C_misf_G5  (endoplasmic reticulum)

4726. YBR070C_cycle_accumulation
   YBR070C_misf -> YBR070C_misf2  (endoplasmic reticulum)

4727. YBR070C cycle accumulation sec acc kar2p complex (YBR070C_cycle_accumulation_sec_acc_Kar2p_complex)
   60 H2O + 60 ATP + YBR070C_misf2 -> 60 H+ + 60 phosphate + 60 ADP + YBR070C_misfolding_acc  (endoplasmic reticulum)

4728. YBR070C ERAD sec Dsk2p Rad23p Uba1p complex (YBR070C_ERAD7C_sec_Dsk2p_Rad23p_Uba1p_complex)
   YBR070C_misf_G6 -> YBR070C_misfolding  (cytoplasm)

4729. YBR070C_degradation_misfolding_c
   YBR070C_misfolding -> YBR070C_subunit  (cytoplasm)

4730. r_YBR070C_subunit_degradation
   280 H2O + 280 ATP + YBR070C_subunit -> 280 H+ + 280 phosphate + 10 L-glutamate + 5 L-methionine + 8 L-alanine + 7 L-glutamine + 280 ADP + 6 L-aspartate + 16 L-glycine + 10 L-arginine + 5 L-asparagine + 15 L-serine + 4 L-cysteine + 7 L-histidine + 18 L-isoleucine + 7 L-proline + 10 L-threonine + 4 L-tryptophan + 8 L-tyrosine + 29 L-leucine + 18 L-lysine + 14 L-phenylalanine + 16 L-valine  (cytoplasm)

4731. YBR070C_COPII_TransM_ERGL1B_sec_Sec12p_Sar1p_Sec23p_Sec24p_Bet1p_Bos1p_complex Pre budding complex forming for soluble proteins (YBR070C_COPII_TransM_ERGL1B_sec_Sec12p_Sar1p_Sec23p_Sec24p_Bet1p_Bos1p_complex)
   H2O + GTP + YBR070C -> H+ + phosphate + GDP + YBR070C_COP_coated  (endoplasmic reticulum)

4732. YBR070C Mature (YBR070C_Mature)
   YBR070C -> YBR070C_mature  (Golgi)

4733. YBR084W folding into m (YBR084W_folding_m)
   YBR084W_peptide -> YBR084W_folding  (mitochondrion)

4734. YBR084W Misfolding (YBR084W_misfold_m)
   YBR084W_folding -> YBR084W_misfolding  (mitochondrion)

4735. YBR084W Misfolding (YBR084W_degradation_misfolding_m)
   YBR084W_misfolding -> YBR084W_subunit  (mitochondrion)

4736. YBR085W folding into m (YBR085W_folding_m)
   YBR085W_peptide -> YBR085W_folding  (mitochondrion)

4737. YBR085W Misfolding (YBR085W_misfold_m)
   YBR085W_folding -> YBR085W_misfolding  (mitochondrion)

4738. YBR085W Misfolding (YBR085W_degradation_misfolding_m)
   YBR085W_misfolding -> YBR085W_subunit  (mitochondrion)

4739. YBR092C_degradation_misfolding_c
   YBR092C_misfolding -> YBR092C_subunit  (cytoplasm)

4740. r_YBR092C_subunit_degradation
   585 H2O + 585 ATP + YBR092C_subunit -> 585 H+ + 585 phosphate + 25 L-glutamate + 10 L-methionine + 31 L-alanine + 16 L-glutamine + 585 ADP + 42 L-aspartate + 31 L-glycine + 15 L-arginine + 29 L-asparagine + 28 L-serine + 8 L-cysteine + 6 L-histidine + 19 L-isoleucine + 14 L-proline + 36 L-threonine + 7 L-tryptophan + 29 L-tyrosine + 37 L-leucine + 20 L-lysine + 27 L-phenylalanine + 21 L-valine  (cytoplasm)

4741. YBR092C M8 GLNG Golgi N linked glycosylation I sec Och1p complex (YBR092C_GLNG_Golgi_N_linked_glycosylation_I_sec_Och1p_complex)
   12 GDP-alpha-D-mannose + YBR092C_M8 -> 12 GDP + YBR092C_M8_GNG_G1  (Golgi)

4742. YBR092C M8 GLNG Golgi N linked glycosylation II sec MPOLI complex (YBR092C_GLNG_Golgi_N_linked_glycosylation_II_sec_MPOLI_complex)
   108 GDP-alpha-D-mannose + YBR092C_M8_GNG_G1 -> 108 GDP + YBR092C_M8_GNG_G2  (Golgi)

4743. YBR092C M8 GLNG Golgi N linked glycosylation III sec MPoLII complex (YBR092C_GLNG_Golgi_N_linked_glycosylation_III_sec_MPoLII_complex)
   360 GDP-alpha-D-mannose + YBR092C_M8_GNG_G2 -> 360 GDP + YBR092C_M8_GNG_G3  (Golgi)

4744. YBR092C M8 GLNG Golgi N linked glycosylation II sec Mnn1p Mnn2p Mnn5p complex (YBR092C_GLNG_Golgi_N_linked_glycosylation_II_sec_Mnn1p_Mnn2p_Mnn5p_complex)
   12 GDP-alpha-D-mannose + YBR092C_M8_GNG_G3 -> 12 GDP + YBR092C_M8_GNG_G4  (Golgi)

4745. YBR092C_M8_GNG_G4 Mature (YBR092C_Mature)
   YBR092C_M8_GNG_G4 -> YBR092C_M8_GNG_G4_mature  (Golgi)

4746. YBR092C_M8_GNG_G4_mature_GLER3_final demand (YBR092C_GLER3_Final_demand)
   YBR092C_mature -> YBR092C_folding  (endoplasmic reticulum)

4747. YBR093C_degradation_misfolding_c
   YBR093C_misfolding -> YBR093C_subunit  (cytoplasm)

4748. r_YBR093C_subunit_degradation
   585 H2O + 585 ATP + YBR093C_subunit -> 585 H+ + 585 phosphate + 22 L-glutamate + 7 L-methionine + 27 L-alanine + 16 L-glutamine + 585 ADP + 41 L-aspartate + 28 L-glycine + 14 L-arginine + 30 L-asparagine + 34 L-serine + 10 L-cysteine + 9 L-histidine + 20 L-isoleucine + 13 L-proline + 37 L-threonine + 7 L-tryptophan + 30 L-tyrosine + 33 L-leucine + 22 L-lysine + 26 L-phenylalanine + 25 L-valine  (cytoplasm)

4749. YBR093C M8 GLNG Golgi N linked glycosylation I sec Och1p complex (YBR093C_GLNG_Golgi_N_linked_glycosylation_I_sec_Och1p_complex)
   12 GDP-alpha-D-mannose + YBR093C_M8 -> 12 GDP + YBR093C_M8_GNG_G1  (Golgi)

4750. YBR093C M8 GLNG Golgi N linked glycosylation II sec MPOLI complex (YBR093C_GLNG_Golgi_N_linked_glycosylation_II_sec_MPOLI_complex)
   108 GDP-alpha-D-mannose + YBR093C_M8_GNG_G1 -> 108 GDP + YBR093C_M8_GNG_G2  (Golgi)

4751. YBR093C M8 GLNG Golgi N linked glycosylation III sec MPoLII complex (YBR093C_GLNG_Golgi_N_linked_glycosylation_III_sec_MPoLII_complex)
   360 GDP-alpha-D-mannose + YBR093C_M8_GNG_G2 -> 360 GDP + YBR093C_M8_GNG_G3  (Golgi)

4752. YBR093C M8 GLNG Golgi N linked glycosylation II sec Mnn1p Mnn2p Mnn5p complex (YBR093C_GLNG_Golgi_N_linked_glycosylation_II_sec_Mnn1p_Mnn2p_Mnn5p_complex)
   12 GDP-alpha-D-mannose + YBR093C_M8_GNG_G3 -> 12 GDP + YBR093C_M8_GNG_G4  (Golgi)